One subsystem of Arnold2014_fum2_Cntl_Loopless_tpt1 (HAHerrmann/FluxSamplingCol0Fum2), a genome-scale metabolic model of Arabidopsis thaliana: 3 reactions and 10 genes.

reaction | equation | compartment | EC | gene rule | PMID
Suc synthase | Uridine diphosphate + Sucrose -> UDP-Glucose + Fructose | cytosol | 2.4.1.13 | 4*(SUS1 [AT5G20830] or SUS2 [AT5G49190] or SUS4 [AT3G43190]) | - Closed in the default model.
Fructokinase | Adenosine triphosphate + Fructose -> Adenosine diphosphate + Fructose 6-phosphate + H+, proton | cytosol | 2.7.1.4 | FLN1 [AT3G54090] or HXK2 [AT2G19860] or AT2G31390 or AT3G59480 | - Closed in the default model.
Fructofuranosidase | Sucrose + H2O, water -> Glucose + Fructose | cytosol | 3.2.1.26 | CINV1 [AT1G35580] or CINV2 [AT4G09510] | - Closed in the default model.

Genes: 4*, SUS1, SUS2, SUS4, CINV1, CINV2, FLN1, HXK2, AT2G31390, AT3G59480

Subsystem: sucrose degradation